One subsystem of blankName (saracardoso/Metabolic_Models), a genome-scale metabolic model of Homo sapiens: 104 reactions and 138 genes.

reaction | equation | compartment | EC | gene rule | PMID
MAR03998 | ADP + H2O → AMP + H+ + Pi | cytosol | 3.6.1.5, 3.6.1.6 | ENTPD2 or ENTPD1 or ENTPD3 or CANT1 or ENTPD5 or ENTPD8 or ENTPD4 or ENTPD6 | 11278936 Closed in the default model.
MAR04000 | ATP → cAMP + PPi | cytosol | 4.6.1.1, 4.6.1.2 | (GUCY1B1 and GUCY1A1) or GUCY2C or ADCY2 or GUCY2F or ADCY7 or ADCY4 or GUCY2D or ADCY3 or ADCY10 or GUCY1A2 or ADCY8 or NPR2 or ADCY9 or ADCY1 or NPR1 or ADCY5 or ADCY6 | 10966920, 15659711
MAR04014 | cAMP + H2O → AMP + H+ | cytosol | 3.1.4.17 | PDE4A or PDE8A or PDE6C or PDE4C or PDE10A or PDE8B or PDE4D or PDE1A or PDE1B or PDE11A or PDE6A or PDE6B or IL18BP or PDE5A or PDE6H or PDE3B or PDE1C or PDE6D or PDE9A or PDE7B or PDE3A or PDE4B or PDE6G or PDE2A or PDE7A | 10441464, 11368177, 14604994, 17324123, 3007144 Closed in the default model.
MAR04002 | 2 ADP → AMP + ATP | cytosol | 2.7.4.3 | AK2 or AK6 or AK1 or AK7 or AK3 or AK5 or AK9 or AK4 or AK8 or TAF9 | 16798851, 1969292, 211388, 6182143, 6244157 Closed in the default model.
MAR04004 | 2 ADP → AMP + ATP | mitochondria | 2.7.4.3 | AK2 or AK6 or AK1 or AK7 or AK3 or AK5 or AK9 or AK4 or AK8 or TAF9 | 16798851, 1969292, 211388, 6182143, 6244157 Closed in the default model.
MAR04010 | AMP + H2O → adenosine + Pi | cytosol | 3.1.3.5 | ACP3 or NT5C2 or NT5C1A or NT5C3A or NT5C or NT5E or NT5C3B or RBAK or NT5C1B or NT5M or NT5C1B-RDH14 | 1550832 Closed in the default model.
MAR04012 | adenosine + ATP → ADP + AMP + H+ | cytosol | 2.7.1.20, 2.7.1.74 | ADK or DCK | 132087, 3030413, 6315069
MAR04481 | adenosine + H2O → inosine + NH3 | cytosol | 3.5.4.4 | ADA2 or ADA | 15016824
MAR04574 | inosine + Pi ⇌ hypoxanthine + ribose-1-phosphate | cytosol | 2.4.2.1 | PNP | 2301, 37803
MAR04418 | IMP + PPi ⇌ hypoxanthine + PRPP | cytosol | 2.4.2.8 | HPRT1 | 16861950
MAR04519 | H2O + hypoxanthine + NAD+ → H+ + NADH + xanthine | cytosol | 1.17.1.4 | XDH | 2713424, 8248161 Closed in the default model.
MAR04646 | H2O + NAD+ + xanthine → H+ + NADH + urate | cytosol | 1.17.1.4 | XDH | 11246119, 12632927
MAR06602 | H2O2 + urate → alloxan + 2 H+ + urea | cytosol | 1.11.1.7 | PRDX6 or EPX or PXDN or PXDNL or LPO | 10600166 Closed in the default model.
MAR06611 | H2O + O2 + urate ⇌ 5-hydroxyisourate + H2O2 | cytosol | 1.7.3.3 | - | -
MAR06610 | 5-hydroxyisourate + H2O → allantoin + CO2 | cytosol | - | - | 8248161, 11342423
RE2591C | urate → H+ + urate radical | cytosol | 2.5.1.18 | - | 8325534 Closed in the default model.
MAR06605 | H2O + urate radical → hydroxide + urate | cytosol | - | - | 8325534 Closed in the default model.
MAR06606 | ascorbate + urate radical → monodehydroascorbate + urate | cytosol | - | - | 8325534 Closed in the default model.
MAR06607 | H2O + urate radical → hydroxyl radical + urate | cytosol | - | - | - Closed in the default model.
MAR04649 | H2O + O2 + xanthine → H2O2 + urate | cytosol | 1.17.3.2 | XDH | 16087479, 1643670, 16756494, 18600557, 8343533 Closed in the default model.
MAR04663 | Pi + xanthosine ⇌ ribose-1-phosphate + xanthine | cytosol | 2.4.2.1 | PNP | 2301, 37803
MAR04651 | guanosine + Pi ⇌ guanine + ribose-1-phosphate | cytosol | 2.4.2.15, 2.4.2.1 | PNP | 2301, 37803
MAR04452 | GMP + PPi ⇌ guanine + PRPP | cytosol | 2.4.2.8 | HPRT1 | 15178494, 17081813, 7402756
MAR04518 | guanine + H2O → NH3 + xanthine | cytosol | 3.5.4.3 | GDA | 10348987, 14342518, 16742482, 4821397, 4822729, 950009 Closed in the default model.
MAR04664 | PRPP + xanthine → PPi + xanthosine-5-phosphate | cytosol | 2.4.2.22 | HPRT1 | -
MAR04046 | ATP + glutamine + H2O + xanthosine-5-phosphate → AMP + glutamate + GMP + 2 H+ + PPi | cytosol | 6.3.5.2 | GMPS | 3436958, 6260205, 8089153
MAR04020 | ADP + GDP ⇌ ATP + GMP | cytosol | 2.7.4.8 | GUK1 | 8663313
MAR04419 | GMP + H+ + NADPH → IMP + NADP+ + NH3 | cytosol | 1.7.1.7 | GMPR2 or GMPR | 12009299, 12669231 Closed in the default model.
MAR04038 | FAICAR ⇌ H2O + IMP | cytosol | 3.5.4.10 | ATIC | 8567683, 9332377
MAR04040 | H2O + IMP + NAD+ → H+ + NADH + xanthosine-5-phosphate | cytosol | 1.1.1.205 | IMPDH1 or IMPDH2 | 4371273 Closed in the default model.
MAR04453 | ATP + NH3 + xanthosine-5-phosphate → AMP + GMP + H+ + PPi | cytosol | 6.3.4.1 | GMPS | 6260205, 6698284, 7559506, 7706277, 8089153
MAR04449 | GMP + H2O → guanosine + Pi | cytosol | 3.1.3.5 | ACP3 or NT5C2 or NT5C1A or NT5C3A or NT5C or NT5E or NT5C3B or RBAK or NT5C1B or NT5M or NT5C1B-RDH14 | 10899995 Closed in the default model.
MAR04705 | H2O + xanthosine-5-phosphate → Pi + xanthosine | cytosol | 3.1.3.5 | ACP3 or NT5C2 or NT5C1A or NT5C3A or NT5C or NT5E or NT5C3B or RBAK or NT5C1B or NT5M or NT5C1B-RDH14 | 11690631, 17405878, 6284244, 7999131 Closed in the default model.
MAR04042 | aspartate + GTP + IMP → adenylosuccinate + GDP + 2 H+ + Pi | cytosol | 6.3.4.4 | ADSS2 or ADSS1 | 1592113
MAR04412 | AMP + fumarate ⇌ adenylosuccinate | cytosol | 4.3.2.2 | TNRC6B or ADSL | 1872474
MAR04417 | H2O + IMP → inosine + Pi | cytosol | 3.1.3.5 | ACP3 or NT5C2 or NT5C1A or NT5C3A or NT5C or NT5E or NT5C3B or RBAK or NT5C1B or NT5M or NT5C1B-RDH14 | 11690631, 7999131 Closed in the default model.
Insosine Kinase | ATP + inosine → ADP + H+ + IMP | cytosol | - | - | - Closed in the default model.
MAR04603 | 2-deoxy-D-ribose-1-phosphate + guanine ⇌ deoxyguanosine + Pi | cytosol | 2.4.2.1, 2.4.2.4 | TYMP or PNP | 2301, 37803
MAR04600 | ATP + deoxyguanosine → ADP + dGMP + H+ | cytosol | 2.7.1.113 | DGUOK | 15748706
MAR04602 | dGMP + H2O → deoxyguanosine + Pi | cytosol | 3.1.3.5 | ACP3 or NT5C2 or NT5C1A or NT5C3A or NT5C or NT5E or NT5C3B or RBAK or NT5C1B or NT5M or NT5C1B-RDH14 | 11690631, 17405878, 6284244, 7999131 Closed in the default model.
MAR05353 | ADP + dGDP ⇌ ATP + dGMP | cytosol | 2.7.4.8 | GUK1 | 164875, 211390, 3024975, 4307347, 5552394
MAR04085 | AMP + PPi ⇌ adenine + PRPP | cytosol | 2.4.2.7 | APRT | 6778226, 692402
MAR04695 | 2-deoxy-D-ribose-1-phosphate + adenine ⇌ deoxyadenosine + Pi | cytosol | 2.4.2.1, 2.4.2.4 | TYMP or PNP | 2301, 37803
MAR04694 | deoxyadenosine + H2O → deoxyinosine + NH3 | cytosol | 3.5.4.4 | ADA2 or ADA | 12381379, 4625871, 9388
MAR04709 | 2-deoxy-D-ribose-1-phosphate + hypoxanthine ⇌ deoxyinosine + Pi | cytosol | 2.4.2.1, 2.4.2.4 | TYMP or PNP | 2301, 37803
MAR09797 | adenine + H2O → hypoxanthine + NH3 | cytosol | - | - | - Closed in the default model.
MAR04520 | H2O + hypoxanthine + O2 → H2O2 + xanthine | cytosol | 1.17.3.2 | XDH | 11993848, 1643670, 3010873, 8343533 Closed in the default model.
MAR04406 | glutamine + H2O + PRPP → 5-phosphoribosylamine + glutamate + PPi | cytosol | 2.4.2.14 | PPAT | 447621, 8380692
MAR04799 | 5-phosphoribosylamine + ATP + glycine → ADP + GAR + H+ + Pi | cytosol | 6.3.4.13 | GART | 8299947
Adenosine Kinase | adenosine + GTP → AMP + GDP + H+ | cytosol | - | - | 16816105, 17403938 Closed in the default model.
Adenosine Kinase | adenosine + dGTP → AMP + dGDP + H+ | cytosol | - | - | 16816105, 17403938 Closed in the default model.
MAR04573 | dGDP + H+ + PEP → dGTP + pyruvate | cytosol | 2.7.1.40 | PKM or PKLR | 1009117, 7154942 Closed in the default model.
MAR04570 | ADP + dGTP → ATP + dGDP | cytosol | 2.7.4.6 | NME1-NME2 or NME3 or NME4 or NME5 or NME7 or NME6 or NME1 or NME2 | 11768308, 2546816, 2832402 Closed in the default model.
MAR04081 | AMP + H2O → adenosine + Pi | extracellular | 3.1.3.5 | ACP3 or NT5C2 or NT5C1A or NT5C3A or NT5C or NT5E or NT5C3B or RBAK or NT5C1B or NT5M or NT5C1B-RDH14 | 1550832 Closed in the default model.
MAR04482 | adenosine + H2O → inosine + NH3 | extracellular | 3.5.4.4 | ADA2 or ADA | 15016824
MAR04082 | AMP + H2O → adenosine + Pi | mitochondria | 3.1.3.5 | ACP3 or NT5C2 or NT5C1A or NT5C3A or NT5C or NT5E or NT5C3B or RBAK or NT5C1B or NT5M or NT5C1B-RDH14 | 1550832 Closed in the default model.
MAR04022 | GTP → cGMP + PPi | cytosol | 4.6.1.1, 4.6.1.2 | (GUCY1B1 and GUCY1A1) or GUCY2C or ADCY2 or GUCY2F or ADCY7 or ADCY4 or GUCY2D or ADCY3 or ADCY10 or GUCY1A2 or ADCY8 or NPR2 or ADCY9 or ADCY1 or NPR1 or ADCY5 or ADCY6 | 11952099
MAR04048 | cGMP + H2O → GMP + H+ | cytosol | 3.1.4.17, 3.1.4.35 | PDE4A or PDE8A or PDE6C or PDE4C or PDE10A or PDE8B or PDE4D or PDE1A or PDE1B or PDE11A or PDE6A or PDE6B or IL18BP or PDE5A or PDE6H or PDE3B or PDE1C or PDE6D or PDE9A or PDE7B or PDE3A or PDE4B or PDE6G or PDE2A or PDE7A | 14604994 Closed in the default model.
MAR04080 | AMP + H2O → IMP + NH3 | cytosol | 3.5.4.17, 3.5.4.6 | AMPD2 or AMPD1 or AMPD3 | 12482028, 7034783 Closed in the default model.
MAR04086 | AMP + PPi ⇌ adenine + PRPP | extracellular | 2.4.2.7 | APRT | 6778226, 692402
MAR04134 | GDP + H2O → GMP + H+ + Pi | extracellular | 3.6.1.5, 3.6.1.6, 3.6.1.42 | ENTPD2 or ENTPD1 or ENTPD3 or CANT1 or ENTPD5 or ENTPD8 or ENTPD4 or ENTPD6 | 8529670
MAR04450 | GMP + H2O → guanosine + Pi | extracellular | 3.1.3.5 | ACP3 or NT5C2 or NT5C1A or NT5C3A or NT5C or NT5E or NT5C3B or RBAK or NT5C1B or NT5M or NT5C1B-RDH14 | 10899995
MAR04135 | ADP + GDP ⇌ ATP + GMP | mitochondria | 2.7.4.8 | GUK1 | 8663313
MAR04451 | ADP + GMP + H+ → ATP + guanosine | mitochondria | 2.7.1.73 | - | -
MAR04168 | GTP + H2O → GMP + H+ + PPi | cytosol | 3.6.1.19, 3.6.1.8 | ITPA | 11278832, 4310599
MAR04171 | GDP + H+ + PEP → GTP + pyruvate | cytosol | 2.7.1.40 | PKM or PKLR | 1009117, 7154942 Closed in the default model.
MAR04290 | H2O + ITP → H+ + IDP + Pi | extracellular | 3.6.1.5 | ENTPD1 or ENTPD3 or ENTPD8 | 15652174, 16752921, 17095758 Closed in the default model.
MAR04486 | glucose + ITP → glucose-6-phosphate + H+ + IDP | cytosol | 2.7.1.1 | HKDC1 or HK1 or HK2 or HK3 | 16906315, 7061426, 7150652, 8717435 Closed in the default model.
MAR04291 | ADP + ITP ⇌ ATP + IDP | cytosol | 2.7.4.6 | NME1-NME2 or NME3 or NME4 or NME5 or NME7 or NME6 or NME1 or NME2 | 11768308
MAR04488 | fructose + ITP → fructose-6-phosphate + H+ + IDP | cytosol | 2.7.1.1 | HKDC1 or HK1 or HK2 or HK3 | 16906315, 7061426, 7150652, 8717435 Closed in the default model.
MAR04492 | ITP + mannose → H+ + IDP + mannose-6-phosphate | cytosol | 2.7.1.1 | HKDC1 or HK1 or HK2 or HK3 | 16906315, 7061426, 7150652, 8717435 Closed in the default model.
MAR04495 | glucosamine + ITP → glucosamine-6-phosphate + H+ + IDP | cytosol | 2.7.1.1 | HKDC1 or HK1 or HK2 or HK3 | 16906315, 7061426, 7150652, 8717435
MAR04611 | ATP + thioredoxin → dATP + H2O + oxidized thioredoxin | cytosol | 1.17.4.1 | (RRM2B and TXN2 and RRM1 and RRM2) or (RRM2B and TXN and RRM1 and RRM2) | 6121703, 8074691
MAR04487 | dATP + glucose → dADP + glucose-6-phosphate + H+ | cytosol | 2.7.1.1 | HKDC1 or HK1 or HK2 or HK3 | 16906315, 7061426, 7150652, 8717435 Closed in the default model.
MAR04421 | dADP + H+ + PEP → dATP + pyruvate | cytosol | 2.7.1.40 | PKM or PKLR | 1009117, 7154942 Closed in the default model.
MAR04489 | dATP + fructose → dADP + fructose-6-phosphate + H+ | cytosol | 2.7.1.1 | HKDC1 or HK1 or HK2 or HK3 | 16906315, 7061426, 7150652, 8717435 Closed in the default model.
MAR04480 | ADP + dADP → ATP + dAMP | cytosol | 2.7.4.11, 2.7.4.3 | AK2 or ACADVL or AK6 or ACOX3 or AK1 or ACADM or AK7 or AK3 or ACAD8 or AK5 or AK9 or AK4 or AK8 or ACAD9 | 11768308 Closed in the default model.
MAR04632 | dAMP + H2O → deoxyadenosine + Pi | cytosol | 3.1.3.5 | ACP3 or NT5C2 or NT5C1A or NT5C3A or NT5C or NT5E or NT5C3B or RBAK or NT5C1B or NT5M or NT5C1B-RDH14 | 11690631, 17405878, 6284244, 7999131 Closed in the default model.
MAR04493 | dATP + mannose → dADP + H+ + mannose-6-phosphate | cytosol | 2.7.1.1 | HKDC1 or HK1 or HK2 or HK3 | 16906315, 7061426, 7150652, 8717435 Closed in the default model.
MAR04496 | dATP + glucosamine → dADP + glucosamine-6-phosphate + H+ | cytosol | 2.7.1.1 | HKDC1 or HK1 or HK2 or HK3 | 16906315, 7061426, 7150652, 8717435 Closed in the default model.
MAR04044 | ADP + dATP → ATP + dADP | cytosol | 2.7.4.6 | NME1-NME2 or NME3 or NME4 or NME5 or NME7 or NME6 or NME1 or NME2 | 11768308 Closed in the default model.
MAR04612 | ADP + thioredoxin → dADP + H2O + oxidized thioredoxin | cytosol | 1.17.4.1 | (RRM2B and TXN2 and RRM1 and RRM2) or (RRM2B and TXN and RRM1 and RRM2) | 6121703, 8074691
MAR04614 | GTP + thioredoxin → dGTP + H2O + oxidized thioredoxin | cytosol | 1.17.4.1 | (RRM2B and TXN2 and RRM1 and RRM2) or (RRM2B and TXN and RRM1 and RRM2) | 6121703, 8074691
MAR04615 | GDP + thioredoxin → dGDP + H2O + oxidized thioredoxin | cytosol | 1.17.4.1 | (RRM2B and TXN2 and RRM1 and RRM2) or (RRM2B and TXN and RRM1 and RRM2) | 6121703, 8074691
MAR04617 | CTP + thioredoxin → dCTP + H2O + oxidized thioredoxin | cytosol | 1.17.4.1 | (RRM2B and TXN2 and RRM1 and RRM2) or (RRM2B and TXN and RRM1 and RRM2) | 6121703, 8074691
MAR04618 | thioredoxin + UTP → dUTP + H2O + oxidized thioredoxin | cytosol | 1.17.4.1 | (RRM2B and TXN2 and RRM1 and RRM2) or (RRM2B and TXN and RRM1 and RRM2) | 6121703, 8074691
MAR04619 | CDP + thioredoxin → dCDP + H2O + oxidized thioredoxin | cytosol | 1.17.4.1 | (RRM2B and TXN2 and RRM1 and RRM2) or (RRM2B and TXN and RRM1 and RRM2) | 6121703, 8074691
MAR04621 | thioredoxin + UDP → dUDP + H2O + oxidized thioredoxin | cytosol | 1.17.4.1 | (RRM2B and TXN2 and RRM1 and RRM2) or (RRM2B and TXN and RRM1 and RRM2) | 6121703, 8074691
MAR04804 | 5-phosphoribosyl-4-carboxy-5-aminoimidazole + H+ ⇌ AIR + CO2 | cytosol | 4.1.1.21 | PAICS | 4772278
MAR04808 | ATP + glutamine + H2O + N-formyl-GAR → 5-phosphoribosylformylglycinamidine + ADP + glutamate + H+ + Pi | cytosol | 6.3.5.3 | PFAS | 6722784
MAR04802 | 5-phosphoribosylformylglycinamidine + ATP → ADP + AIR + 2 H+ + Pi | cytosol | 6.3.3.1 | GART | 4084560
MAR04810 | 5-phosphoribosyl-4-carboxy-5-aminoimidazole + aspartate + ATP → ADP + H+ + Pi + SAICAR | cytosol | 6.3.2.6 | PAICS | 17224163
MAR04812 | AICAR + fumarate ⇌ SAICAR | cytosol | 4.3.2.2 | TNRC6B or ADSL | 1872474
MAR04814 | 10-formyl-THF + AICAR ⇌ FAICAR + THF | cytosol | 2.1.2.3 | ATIC | 11381136
MAR05301 | GTP + uridine → GDP + H+ + UMP | cytosol | 2.7.1.48 | UCK1 or UCK2 or UCKL1 | - Closed in the default model.
MAR06603 | H2O2 + urate → alloxan + 2 H+ + urea | extracellular | 1.11.1.7 | PRDX6 or EPX or PXDN or PXDNL or LPO | 10600166 Closed in the default model.
MAR07144 | ADP-ribose + H2O → AMP + 2 H+ + ribose-5-phosphate | cytosol | 3.6.1.13, 3.6.1.53 | TRPM2 or NUDT5 or ADPRM or NUDT9 | - Closed in the default model.
MAR08755 | H2O + hypoxanthine + O2 → H2O2 + xanthine | peroxisome | 1.17.3.2 | XDH | - Closed in the default model.
MAR04648 | H2O + NAD+ + xanthine → H+ + NADH + urate | peroxisome | 1.17.1.4 | XDH | 11246119, 12632927 Closed in the default model.
MAR04650 | H2O + O2 + xanthine → H2O2 + urate | peroxisome | 1.17.3.2 | XDH | 16087479, 1643670, 16756494, 18600557, 8343533 Closed in the default model.
MAR04016 | ADP + GTP → ATP + GDP | cytosol | 2.7.4.6 | NME1-NME2 or NME3 or NME4 or NME5 or NME7 or NME6 or NME1 or NME2 | 11768308 Closed in the default model.
MAR04018 | ADP + GTP → ATP + GDP | mitochondria | 2.7.4.6 | NME1-NME2 or NME3 or NME4 or NME5 or NME7 or NME6 or NME1 or NME2 | 11768308 Closed in the default model.
MAR04420 | ADP + dATP → ATP + dADP | mitochondria | 2.7.4.6 | NME1-NME2 or NME3 or NME4 or NME5 or NME7 or NME6 or NME1 or NME2 | 11768308 Closed in the default model.
MAR04572 | ADP + dGTP → ATP + dGDP | mitochondria | 2.7.4.6 | NME1-NME2 or NME3 or NME4 or NME5 or NME7 or NME6 or NME1 or NME2 | 11768308, 2546816, 2832402

Genes: ENTPD2, ENTPD1, ENTPD3, CANT1, ENTPD5, ENTPD8, ENTPD4, ENTPD6, GUCY1B1, GUCY1A1, GUCY2C, ADCY2, GUCY2F, ADCY7, ADCY4, GUCY2D, ADCY3, ADCY10, GUCY1A2, ADCY8, NPR2, ADCY9, ADCY1, NPR1, ADCY5, ADCY6, AK2, AK6, AK1, AK7, AK3, AK5, AK9, AK4, AK8, TAF9, ACP3, NT5C2, NT5C1A, NT5C3A, NT5C, NT5E, NT5C3B, RBAK, NT5C1B, NT5M, NT5C1B-RDH14, ADK, DCK, PDE4A, PDE8A, PDE6C, PDE4C, PDE10A, PDE8B, PDE4D, PDE1A, PDE1B, PDE11A, PDE6A, PDE6B, IL18BP, PDE5A, PDE6H, PDE3B, PDE1C, PDE6D, PDE9A, PDE7B, PDE3A, PDE4B, PDE6G, PDE2A, PDE7A, GUK1, ATIC, IMPDH1, IMPDH2, ADSS2, ADSS1, GMPS, AMPD2, AMPD1, AMPD3, APRT, ITPA, PKM, PKLR, PPAT, TNRC6B, ADSL, HPRT1, GMPR2, GMPR, ACADVL, ACOX3, ACADM, ACAD8, ACAD9, ADA2, ADA, HKDC1, HK1, HK2, HK3, GDA, XDH, PNP, DGUOK, TYMP, RRM2B, TXN2, RRM1, RRM2, TXN, GART, PAICS, PFAS, UCK1, UCK2, UCKL1, PRDX6, EPX, PXDN, PXDNL, LPO, TRPM2, NUDT5, ADPRM, NUDT9, NME1-NME2, NME3, NME4, NME5, NME7, NME6, NME1, NME2

Subsystem: Purine metabolism